Organism: Homo sapiens
Category: Metabolite Pathway / Metabolic

Summary:
A triglyceride (TG, triacylglycerol, TAG, or triacylglyceride) is an ester derived from glycerol and three fatty acids. Triglycerides are the main constituents of body fat in humans and other animals, as well as vegetable fat. They are also present in the blood to enable the bidirectional transference of adipose fat and blood glucose from the liver, and are a major component of human skin oils. (Wikipedia) De novo biosynthesis of triglycerides is also known as the phosphatidic acid pathway, and it is mainly associated with the liver and adipose tissue. All membrane-localized enzymes are coloured dark green in the image. First, dihydroxyacetone phosphate (or glycerone phosphate) from glycolysis is used by the cytosolic enzyme glycerol-3-phosphate dehydrogenase [NAD(+)] to synthesize sn-glycerol 3-phosphate. Second, the mitochondrial outer membrane enzyme glycerol-3-phosphate acyltransferase esterifies an acyl-group to the sn-1 position of sn-glycerol 3-phosphate to form 1-acyl-sn-glycerol 3-phosphate (lysophosphatidic acid or LPA). The next three steps are localized to the endoplasmic reticulum membrane. The enzyme 1-acyl-sn-glycerol-3-phosphate acyltransferase converts LPA into phosphatidic acid (1,2-diacyl-sn-glycerol 3-phosphate) by esterifying an acyl-group to the sn-2 position of the glycerol backbone. Next, magnesium-dependent phosphatidate phosphatase catalyzes the conversion of phosphatidic acid into diacylglycerol. Last, the enzyme diacylglycerol O-acyltransferase synthesizes triacylglycerol from diacylglycerol and a fatty acyl-CoA.

Steps:
1. NADH + Dihydroxyacetone phosphate + Hydrogen Ion => NAD + Glycerol 3-phosphate; catalysed by Glycerol-3-phosphate dehydrogenase [NAD(+)], cytoplasmic (GPD1)
2. Docosanoyl-CoA + Glycerol 3-phosphate => Coenzyme A + LPA(22:0/0:0); catalysed by Glycerol-3-phosphate acyltransferase 1, mitochondrial (GPAM)
3. Palmitoleyl-CoA + LPA(22:0/0:0) => Coenzyme A + PA(22:0/16:1(9Z)); catalysed by 1-acyl-sn-glycerol-3-phosphate acyltransferase alpha (AGPAT1)
4. Water + PA(22:0/16:1(9Z)) => DG(22:0/16:1(9Z)/0:0) + Phosphate; catalysed by Phosphatidate phosphatase LPIN1 (LPIN1)
5. DG(22:0/16:1(9Z)/0:0) + Stearidonoyl-CoA => Coenzyme A + TG(22:0/16:1(9Z)/18:4(6Z,9Z,12Z,15Z)); catalysed by Diacylglycerol O-acyltransferase 1 (DGAT1)

Linked pathways:
Glycolysis via Dihydroxyacetone phosphate

Proteins:
Glycerol-3-phosphate acyltransferase 1, mitochondrial (GPAM, Q9HCL2); Glycerol-3-phosphate dehydrogenase [NAD(+)], cytoplasmic (GPD1, P21695); 1-acyl-sn-glycerol-3-phosphate acyltransferase alpha (AGPAT1, Q99943); Diacylglycerol O-acyltransferase 1 (DGAT1, O75907); Phosphatidate phosphatase LPIN1 (LPIN1, Q14693)

Metabolites:
Coenzyme A; DG(22:0/16:1(9Z)/0:0); Dihydroxyacetone phosphate; Docosanoyl-CoA; Glycerol 3-phosphate; Hydrogen Ion; LPA(22:0/0:0); NAD; NADH; PA(22:0/16:1(9Z)); Palmitoleyl-CoA; Phosphate; Stearidonoyl-CoA; TG(22:0/16:1(9Z)/18:4(6Z,9Z,12Z,15Z)); Water

References:
PMID 18238778, PMID 21873652, PMID 16214399, PMID 8944226, PMID 24549054, PMID 7772607, PMID 14702039, PMID 17974005

Pathway: De Novo Triacylglycerol Biosynthesis TG(22:0/16:1(9Z)/18:4(6Z,9Z,12Z,15Z)) (SMP0019671, PW020546)